AGORA2 Streptococcus agalactiae FSL S3 062: Galactose metabolism
Organism: Streptococcus agalactiae FSL S3 062
10 reactions and 16 genes.

1. 6-phospho-beta-galactosidase (6PGALSZ2i), EC 3.2.1.85
   H2O + Lactose 6-phosphate <=> 6-Phospho-D-galactose + beta D-glucose  (cytosol)
   Genes: WP_000169293.1 or SAG0011_RS0105875

2. galactose-6-phosphate isomerase (GAL6PI), EC 5.3.1.26
   6-Phospho-D-galactose <=> D-Tagatose 6-phosphate  (cytosol)
   Genes: (SAG0011_RS0107405 or SAG0011_RS0105905) or (SAG0011_RS0107400 or SAG0011_RS0105900)

3. 2-dehydro-3-deoxy-6-phosphogalactonate aldolase (DDPGALA), EC 4.1.2.21
   2-Dehydro-3-deoxy-D-galactonate 6-phosphate <=> Glyceraldehyde 3-phosphate + Pyruvate  (cytosol)
   Genes: SAG0011_RS0101135 or WP_000358072.1

4. Tagatose-bisphosphate aldolase (TGBPA), EC 4.1.2.40
   D-Tagatose 1,6-biphosphate <=> Dihydroxyacetone phosphate + Glyceraldehyde 3-phosphate  (cytosol)
   Genes: SAG0011_RS0107390 or SAG0011_RS0105890

5. Galactokinase (GALK), EC 2.7.1.6
   ATP + D-Galactose => ADP + D-galactopyranose 1-phosphate + H+  (cytosol)

6. Galactose-1-Phosphate Uridylyltransferase (GALT), EC 2.7.7.10, 2.7.7.64
   D-galactopyranose 1-phosphate + H+ + UTP <=> Diphosphate + UDP-D-galactose(2-)  (cytosol)
   Genes: SAG0011_RS0111045

7. UDPglucose 4-Epimerase (UDPG4E), EC 5.1.3.2
   UDPglucose <=> UDP-D-galactose(2-)  (cytosol)
   Genes: SAG0011_RS0107365 or WP_000279622.1

8. UDPglucose-Hexose-1-Phosphate Uridylyltransferase (UGLT), EC 2.7.7.12
   D-galactopyranose 1-phosphate + UDPglucose <=> D-Glucose 1-phosphate + UDP-D-galactose(2-)  (cytosol)

9. UTP-Glucose-1-Phosphate Uridylyltransferase (GALU), EC 2.7.7.9
   D-Glucose 1-phosphate + H+ + UTP <=> Diphosphate + UDPglucose  (cytosol)
   Genes: SAG0011_RS0110325 or galU

10. 1,4-Lactone hydroxyacylhydrolase (LHAH)
   1,4-Lactone + H2O <=> 4-Hydroxyacid + H+  (cytosol)
   Genes: WP_000240199.1

Genes: WP_000169293.1, SAG0011_RS0105875, SAG0011_RS0101135, WP_000358072.1, SAG0011_RS0107405, SAG0011_RS0105905, SAG0011_RS0107400, SAG0011_RS0105900, SAG0011_RS0111045, SAG0011_RS0110325, galU, WP_000240199.1, SAG0011_RS0107390, SAG0011_RS0105890, SAG0011_RS0107365, WP_000279622.1